Pathway: Fatty acid metabolism - Allobosea sp. F3-2
KEGG pathway bof01212
Organism: Allobosea sp. F3-2 (Prokaryotes > Bacteria > Alphaproteobacteria > Allobosea)
Genes are placed on KEGG's reference pathway by orthology. The organism may not use every step.
Class: Pathway map

Fatty acid biosynthesis, elongation (module M00083, complete in this genome)
Step 1: Acetyl-[acyl-carrier protein] + Malonyl-[acyl-carrier protein] => Acetoacetyl-[acp]. Acetyl-[acyl-carrier protein] + Malonyl-[acyl-carrier protein] <=> Acetoacetyl-[acp] + CO2 + Acyl-carrier protein (R04355, EC 2.3.1.179, 2.3.1.41). Catalysed by 3-oxoacyl-[acyl-carrier-protein] synthase I: fabB (FQV39_14225), FQV39_22965; 3-oxoacyl-[acyl-carrier-protein] synthase II: fabF (FQV39_00155), fabF (FQV39_02150), FQV39_20005, FQV39_20010, FQV39_22980.
Step 2: Acetoacetyl-[acp] => (3R)-3-Hydroxybutanoyl-[acyl-carrier protein]. (3R)-3-Hydroxybutanoyl-[acyl-carrier protein] + NADP+ <=> Acetoacetyl-[acp] + NADPH + H+ (R04533, EC 1.1.1.100). Catalysed by 3-oxoacyl-[acyl-carrier protein] reductase: fabG (FQV39_02140), FQV39_17005, FQV39_20000, FQV39_20240, FQV39_20620, FQV39_21285, FQV39_22280, fabG (FQV39_22975), FQV39_24015, FQV39_26665, FQV39_27675, FQV39_29395, FQV39_30840, FQV39_31420, FQV39_32825.
Step 3: (3R)-3-Hydroxybutanoyl-[acyl-carrier protein] => But-2-enoyl-[acyl-carrier protein]. (3R)-3-Hydroxybutanoyl-[acyl-carrier protein] <=> But-2-enoyl-[acyl-carrier protein] + H2O (R04428, EC 4.2.1.59). Catalysed by 3-hydroxyacyl-[acyl-carrier protein] dehydratase / trans-2-decenoyl-[acyl-carrier protein] isomerase: fabA (FQV39_14230); 3-hydroxyacyl-[acyl-carrier-protein] dehydratase: fabZ (FQV39_02330), FQV39_20015.
Step 4: But-2-enoyl-[acyl-carrier protein] => Butyryl-[acp]. Butyryl-[acp] + NAD+ <=> But-2-enoyl-[acyl-carrier protein] + NADH + H+ (R04429, EC 1.3.1.9). Catalysed by enoyl-[acyl-carrier protein] reductase I: fabI (FQV39_14215), fabI (FQV39_17135), fabI (FQV39_26170); enoyl-[acyl-carrier protein] reductase II: FQV39_29910. Alternatively: Butyryl-[acp] + NADP+ <=> But-2-enoyl-[acyl-carrier protein] + NADPH + H+ (R04430, EC 1.3.1.10). Catalysed by enoyl-[acyl-carrier protein] reductase I: fabI.
Step 5: Butyryl-[acp] + Malonyl-[acyl-carrier protein] => 3-Oxohexanoyl-[acp]. Butyryl-[acp] + Malonyl-[acyl-carrier protein] <=> 3-Oxohexanoyl-[acp] + CO2 + Acyl-carrier protein (R04952, EC 2.3.1.179, 2.3.1.41). Catalysed by 3-oxoacyl-[acyl-carrier-protein] synthase I: fabB, FQV39_22965; 3-oxoacyl-[acyl-carrier-protein] synthase II: fabF, FQV39_20005, FQV39_20010, FQV39_22980.
Step 6: 3-Oxohexanoyl-[acp] => (3R)-3-Hydroxyhexanoyl-[acyl-carrier protein]. (3R)-3-Hydroxyhexanoyl-[acyl-carrier protein] + NADP+ <=> 3-Oxohexanoyl-[acp] + NADPH + H+ (R04953, EC 1.1.1.100). Catalysed by 3-oxoacyl-[acyl-carrier protein] reductase: fabG, FQV39_17005, FQV39_20000, FQV39_20240, FQV39_20620, FQV39_21285, FQV39_22280, FQV39_24015, FQV39_26665, FQV39_27675, FQV39_29395, FQV39_30840, FQV39_31420, FQV39_32825.
Step 7: (3R)-3-Hydroxyhexanoyl-[acyl-carrier protein] => trans-Hex-2-enoyl-[acp]. (3R)-3-Hydroxyhexanoyl-[acyl-carrier protein] <=> trans-Hex-2-enoyl-[acp] + H2O (R04954, EC 4.2.1.59). Catalysed by 3-hydroxyacyl-[acyl-carrier protein] dehydratase / trans-2-decenoyl-[acyl-carrier protein] isomerase: fabA; 3-hydroxyacyl-[acyl-carrier-protein] dehydratase: fabZ, FQV39_20015.
Step 8: trans-Hex-2-enoyl-[acp] => Hexanoyl-[acp]. Hexanoyl-[acp] + NAD+ <=> trans-Hex-2-enoyl-[acp] + NADH + H+ (R04955, EC 1.3.1.9). Catalysed by enoyl-[acyl-carrier protein] reductase I: fabI; enoyl-[acyl-carrier protein] reductase II: FQV39_29910. Alternatively: Hexanoyl-[acp] + NADP+ <=> trans-Hex-2-enoyl-[acp] + NADPH + H+ (R04956, EC 1.3.1.10). Catalysed by enoyl-[acyl-carrier protein] reductase I: fabI.
Step 9: Hexanoyl-[acp] + Malonyl-[acyl-carrier protein] => 3-Oxooctanoyl-[acp]. Hexanoyl-[acp] + Malonyl-[acyl-carrier protein] <=> 3-Oxooctanoyl-[acp] + CO2 + Acyl-carrier protein (R04957, EC 2.3.1.179, 2.3.1.41). Catalysed by 3-oxoacyl-[acyl-carrier-protein] synthase I: fabB, FQV39_22965; 3-oxoacyl-[acyl-carrier-protein] synthase II: fabF, FQV39_20005, FQV39_20010, FQV39_22980.
Step 10: 3-Oxooctanoyl-[acp] => (3R)-3-Hydroxyoctanoyl-[acyl-carrier protein]. (3R)-3-Hydroxyoctanoyl-[acyl-carrier protein] + NADP+ <=> 3-Oxooctanoyl-[acp] + NADPH + H+ (R04536, EC 1.1.1.100). Catalysed by 3-oxoacyl-[acyl-carrier protein] reductase: fabG, FQV39_17005, FQV39_20000, FQV39_20240, FQV39_20620, FQV39_21285, FQV39_22280, FQV39_24015, FQV39_26665, FQV39_27675, FQV39_29395, FQV39_30840, FQV39_31420, FQV39_32825.
Step 11: (3R)-3-Hydroxyoctanoyl-[acyl-carrier protein] => trans-Oct-2-enoyl-[acp]. (3R)-3-Hydroxyoctanoyl-[acyl-carrier protein] <=> trans-Oct-2-enoyl-[acp] + H2O (R04537, EC 4.2.1.59). Catalysed by 3-hydroxyacyl-[acyl-carrier protein] dehydratase / trans-2-decenoyl-[acyl-carrier protein] isomerase: fabA; 3-hydroxyacyl-[acyl-carrier-protein] dehydratase: fabZ, FQV39_20015.
Step 12: trans-Oct-2-enoyl-[acp] => Octanoyl-[acp]. Octanoyl-[acp] + NAD+ <=> trans-Oct-2-enoyl-[acp] + NADH + H+ (R04958, EC 1.3.1.9). Catalysed by enoyl-[acyl-carrier protein] reductase I: fabI; enoyl-[acyl-carrier protein] reductase II: FQV39_29910. Alternatively: Octanoyl-[acp] + NADP+ <=> trans-Oct-2-enoyl-[acp] + NADPH + H+ (R04959, EC 1.3.1.10). Catalysed by enoyl-[acyl-carrier protein] reductase I: fabI.
Step 13: Octanoyl-[acp] + Malonyl-[acyl-carrier protein] => 3-Oxodecanoyl-[acp]. Octanoyl-[acp] + Malonyl-[acyl-carrier protein] <=> 3-Oxodecanoyl-[acp] + CO2 + Acyl-carrier protein (R04960, EC 2.3.1.179, 2.3.1.41). Catalysed by 3-oxoacyl-[acyl-carrier-protein] synthase I: fabB, FQV39_22965; 3-oxoacyl-[acyl-carrier-protein] synthase II: fabF, FQV39_20005, FQV39_20010, FQV39_22980.
Step 14: 3-Oxodecanoyl-[acp] => (3R)-3-Hydroxydecanoyl-[acyl-carrier protein]. (3R)-3-Hydroxydecanoyl-[acyl-carrier protein] + NADP+ <=> 3-Oxodecanoyl-[acp] + NADPH (R04534, EC 1.1.1.100). Catalysed by 3-oxoacyl-[acyl-carrier protein] reductase: fabG, FQV39_17005, FQV39_20000, FQV39_20240, FQV39_20620, FQV39_21285, FQV39_22280, FQV39_24015, FQV39_26665, FQV39_27675, FQV39_29395, FQV39_30840, FQV39_31420, FQV39_32825.
Step 15: (3R)-3-Hydroxydecanoyl-[acyl-carrier protein] => trans-Dec-2-enoyl-[acp]. (3R)-3-Hydroxydecanoyl-[acyl-carrier protein] <=> trans-Dec-2-enoyl-[acp] + H2O (R04535, EC 4.2.1.59). Catalysed by 3-hydroxyacyl-[acyl-carrier protein] dehydratase / trans-2-decenoyl-[acyl-carrier protein] isomerase: fabA; 3-hydroxyacyl-[acyl-carrier-protein] dehydratase: fabZ, FQV39_20015.
Step 16: trans-Dec-2-enoyl-[acp] => Decanoyl-[acp]. Decanoyl-[acp] + NAD+ <=> trans-Dec-2-enoyl-[acp] + NADH + H+ (R04961, EC 1.3.1.9). Catalysed by enoyl-[acyl-carrier protein] reductase I: fabI; enoyl-[acyl-carrier protein] reductase II: FQV39_29910. Alternatively: Decanoyl-[acp] + NADP+ <=> trans-Dec-2-enoyl-[acp] + NADPH + H+ (R04962, EC 1.3.1.10). Catalysed by enoyl-[acyl-carrier protein] reductase I: fabI.
Step 17: Decanoyl-[acp] + Malonyl-[acyl-carrier protein] => 3-Oxododecanoyl-[acp]. Decanoyl-[acp] + Malonyl-[acyl-carrier protein] <=> 3-Oxododecanoyl-[acp] + CO2 + Acyl-carrier protein (R04963, EC 2.3.1.179, 2.3.1.41). Catalysed by 3-oxoacyl-[acyl-carrier-protein] synthase I: fabB, FQV39_22965; 3-oxoacyl-[acyl-carrier-protein] synthase II: fabF, FQV39_20005, FQV39_20010, FQV39_22980.
Step 18: 3-Oxododecanoyl-[acp] => (3R)-3-Hydroxydodecanoyl-[acyl-carrier protein]. (3R)-3-Hydroxydodecanoyl-[acyl-carrier protein] + NADP+ <=> 3-Oxododecanoyl-[acp] + NADPH + H+ (R04964, EC 1.1.1.100). Catalysed by 3-oxoacyl-[acyl-carrier protein] reductase: fabG, FQV39_17005, FQV39_20000, FQV39_20240, FQV39_20620, FQV39_21285, FQV39_22280, FQV39_24015, FQV39_26665, FQV39_27675, FQV39_29395, FQV39_30840, FQV39_31420, FQV39_32825.
Step 19: (3R)-3-Hydroxydodecanoyl-[acyl-carrier protein] => trans-Dodec-2-enoyl-[acp]. (3R)-3-Hydroxydodecanoyl-[acyl-carrier protein] <=> trans-Dodec-2-enoyl-[acp] + H2O (R04965, EC 4.2.1.59). Catalysed by 3-hydroxyacyl-[acyl-carrier protein] dehydratase / trans-2-decenoyl-[acyl-carrier protein] isomerase: fabA; 3-hydroxyacyl-[acyl-carrier-protein] dehydratase: fabZ, FQV39_20015.
Step 20: trans-Dodec-2-enoyl-[acp] => Dodecanoyl-[acyl-carrier protein]. Dodecanoyl-[acyl-carrier protein] + NAD+ <=> trans-Dodec-2-enoyl-[acp] + NADH + H+ (R04724, EC 1.3.1.9). Catalysed by enoyl-[acyl-carrier protein] reductase I: fabI; enoyl-[acyl-carrier protein] reductase II: FQV39_29910. Alternatively: Dodecanoyl-[acyl-carrier protein] + NADP+ <=> trans-Dodec-2-enoyl-[acp] + NADPH + H+ (R04725, EC 1.3.1.10). Catalysed by enoyl-[acyl-carrier protein] reductase I: fabI.
Step 21: Dodecanoyl-[acyl-carrier protein] + Malonyl-[acyl-carrier protein] => 3-Oxotetradecanoyl-[acp]. Dodecanoyl-[acyl-carrier protein] + Malonyl-[acyl-carrier protein] <=> 3-Oxotetradecanoyl-[acp] + CO2 + Acyl-carrier protein (R04726, EC 2.3.1.179, 2.3.1.41). Catalysed by 3-oxoacyl-[acyl-carrier-protein] synthase I: fabB, FQV39_22965; 3-oxoacyl-[acyl-carrier-protein] synthase II: fabF, FQV39_20005, FQV39_20010, FQV39_22980.
Step 22: 3-Oxotetradecanoyl-[acp] => (3R)-3-Hydroxytetradecanoyl-[acyl-carrier protein]. (3R)-3-Hydroxytetradecanoyl-[acyl-carrier protein] + NADP+ <=> 3-Oxotetradecanoyl-[acp] + NADPH + H+ (R04566, EC 1.1.1.100). Catalysed by 3-oxoacyl-[acyl-carrier protein] reductase: fabG, FQV39_17005, FQV39_20000, FQV39_20240, FQV39_20620, FQV39_21285, FQV39_22280, FQV39_24015, FQV39_26665, FQV39_27675, FQV39_29395, FQV39_30840, FQV39_31420, FQV39_32825.
Step 23: (3R)-3-Hydroxytetradecanoyl-[acyl-carrier protein] => trans-Tetradec-2-enoyl-[acp]. (3R)-3-Hydroxytetradecanoyl-[acyl-carrier protein] <=> trans-Tetradec-2-enoyl-[acp] + H2O (R04568, EC 4.2.1.59). Catalysed by 3-hydroxyacyl-[acyl-carrier protein] dehydratase / trans-2-decenoyl-[acyl-carrier protein] isomerase: fabA; 3-hydroxyacyl-[acyl-carrier-protein] dehydratase: fabZ, FQV39_20015.
Step 24: trans-Tetradec-2-enoyl-[acp] => Tetradecanoyl-[acp]. Tetradecanoyl-[acp] + NAD+ <=> trans-Tetradec-2-enoyl-[acp] + NADH + H+ (R04966, EC 1.3.1.9). Catalysed by enoyl-[acyl-carrier protein] reductase I: fabI; enoyl-[acyl-carrier protein] reductase II: FQV39_29910. Alternatively: Tetradecanoyl-[acp] + NADP+ <=> trans-Tetradec-2-enoyl-[acp] + NADPH + H+ (R04967, EC 1.3.1.10). Catalysed by enoyl-[acyl-carrier protein] reductase I: fabI.
Step 25: Tetradecanoyl-[acp] + Malonyl-[acyl-carrier protein] => 3-Oxohexadecanoyl-[acp]. Tetradecanoyl-[acp] + Malonyl-[acyl-carrier protein] <=> 3-Oxohexadecanoyl-[acp] + CO2 + Acyl-carrier protein (R04968, EC 2.3.1.179, 2.3.1.41). Catalysed by 3-oxoacyl-[acyl-carrier-protein] synthase I: fabB, FQV39_22965; 3-oxoacyl-[acyl-carrier-protein] synthase II: fabF, FQV39_20005, FQV39_20010, FQV39_22980.
Step 26: 3-Oxohexadecanoyl-[acp] => (3R)-3-Hydroxypalmitoyl-[acyl-carrier protein]. (3R)-3-Hydroxypalmitoyl-[acyl-carrier protein] + NADP+ <=> 3-Oxohexadecanoyl-[acp] + NADPH + H+ (R04543, EC 1.1.1.100). Catalysed by 3-oxoacyl-[acyl-carrier protein] reductase: fabG, FQV39_17005, FQV39_20000, FQV39_20240, FQV39_20620, FQV39_21285, FQV39_22280, FQV39_24015, FQV39_26665, FQV39_27675, FQV39_29395, FQV39_30840, FQV39_31420, FQV39_32825.
Step 27: (3R)-3-Hydroxypalmitoyl-[acyl-carrier protein] => trans-Hexadec-2-enoyl-[acp]. (3R)-3-Hydroxypalmitoyl-[acyl-carrier protein] <=> trans-Hexadec-2-enoyl-[acp] + H2O (R04544, EC 4.2.1.59). Catalysed by 3-hydroxyacyl-[acyl-carrier protein] dehydratase / trans-2-decenoyl-[acyl-carrier protein] isomerase: fabA; 3-hydroxyacyl-[acyl-carrier-protein] dehydratase: fabZ, FQV39_20015.
Step 28: trans-Hexadec-2-enoyl-[acp] => Hexadecanoyl-[acp]. Hexadecanoyl-[acp] + NAD+ <=> trans-Hexadec-2-enoyl-[acp] + NADH + H+ (R04969, EC 1.3.1.9). Catalysed by enoyl-[acyl-carrier protein] reductase I: fabI; enoyl-[acyl-carrier protein] reductase II: FQV39_29910. Alternatively: Hexadecanoyl-[acp] + NADP+ <=> trans-Hexadec-2-enoyl-[acp] + NADPH + H+ (R04970, EC 1.3.1.10). Catalysed by enoyl-[acyl-carrier protein] reductase I: fabI.

Fatty acid biosynthesis, initiation (module M00082, complete in this genome)
Step 1: Acetyl-CoA => Malonyl-CoA. ATP + Acetyl-CoA + HCO3- <=> ADP + Orthophosphate + Malonyl-CoA (R00742, EC 6.4.1.2). Catalysed by acetyl-CoA carboxylase, biotin carboxylase subunit: accC (FQV39_04205), accC (FQV39_32555); acetyl-CoA carboxylase carboxyl transferase subunit alpha: FQV39_20990; acetyl-CoA carboxylase carboxyl transferase subunit beta: FQV39_18150; acetyl-CoA carboxylase biotin carboxyl carrier protein: accB (FQV39_04200), FQV39_32550, FQV39_32560.
Step 2: Malonyl-CoA => Malonyl-[acyl-carrier protein]. Malonyl-CoA + Acyl-carrier protein <=> CoA + Malonyl-[acyl-carrier protein] (R01626, EC 2.3.1.39). Catalysed by [acyl-carrier-protein] S-malonyltransferase: fabD (FQV39_02135).
Step 3: From the substrate of step 1: Acetyl-CoA => Acetyl-[acyl-carrier protein]. Reaction R01624. No gene is listed for this step.
Step 4: Acetyl-[acyl-carrier protein] + Malonyl-[acyl-carrier protein] => Acetoacetyl-[acp]. Reaction R04355 (fabB, FQV39_22965, fabF, FQV39_20005, FQV39_20010, FQV39_22980), as in step 1 of module M00083.
Alternative to steps 3-4: Acetyl-CoA + Malonyl-[acyl-carrier protein] => Acetoacetyl-[acp]. Acetyl-CoA + Malonyl-[acyl-carrier protein] <=> Acetoacetyl-[acp] + CoA + CO2 (R10707, EC 2.3.1.180). Catalysed by 3-oxoacyl-[acyl-carrier-protein] synthase III: FQV39_08435.

beta-Oxidation (module M00087, partly present)
Step 1: Palmitoyl-CoA => trans-Hexadec-2-enoyl-CoA. Palmitoyl-CoA + FAD <=> trans-Hexadec-2-enoyl-CoA + FADH2 (R01279, EC 1.3.8.7). Catalysed by acyl-CoA dehydrogenase: FQV39_06300, FQV39_07715, FQV39_10060, FQV39_12900, FQV39_18905, FQV39_32470, FQV39_32870.
Step 2: trans-Hexadec-2-enoyl-CoA <=> (S)-3-Hydroxyhexadecanoyl-CoA. (S)-3-Hydroxyhexadecanoyl-CoA <=> trans-Hexadec-2-enoyl-CoA + H2O (R04738, EC 4.2.1.17). Catalysed by enoyl-CoA hydratase: FQV39_18495; 3-hydroxyacyl-CoA dehydrogenase / enoyl-CoA hydratase / 3-hydroxybutyryl-CoA epimerase: FQV39_12600.
Step 3: (S)-3-Hydroxyhexadecanoyl-CoA <=> 3-Oxopalmitoyl-CoA. (S)-3-Hydroxyhexadecanoyl-CoA + NAD+ <=> 3-Oxopalmitoyl-CoA + NADH + H+ (R04737, EC 1.1.1.35). Catalysed by 3-hydroxyacyl-CoA dehydrogenase / enoyl-CoA hydratase / 3-hydroxybutyryl-CoA epimerase: FQV39_12600; 3-hydroxyacyl-CoA dehydrogenase: FQV39_17520, FQV39_32865.
Step 4: 3-Oxopalmitoyl-CoA <=> Tetradecanoyl-CoA + Acetyl-CoA. Reaction R03991. No gene is listed for this step.
Step 5: Tetradecanoyl-CoA => trans-Tetradec-2-enoyl-CoA. Tetradecanoyl-CoA + FAD <=> trans-Tetradec-2-enoyl-CoA + FADH2 (R03990, EC 1.3.8.7). Catalysed by acyl-CoA dehydrogenase: FQV39_06300, FQV39_07715, FQV39_10060, FQV39_12900, FQV39_18905, FQV39_32470, FQV39_32870.
Step 6: trans-Tetradec-2-enoyl-CoA <=> (S)-3-Hydroxytetradecanoyl-CoA. (S)-3-Hydroxytetradecanoyl-CoA <=> trans-Tetradec-2-enoyl-CoA + H2O (R04740, EC 4.2.1.17). Catalysed by enoyl-CoA hydratase: FQV39_18495; 3-hydroxyacyl-CoA dehydrogenase / enoyl-CoA hydratase / 3-hydroxybutyryl-CoA epimerase: FQV39_12600.
Step 7: (S)-3-Hydroxytetradecanoyl-CoA <=> 3-Oxotetradecanoyl-CoA. (S)-3-Hydroxytetradecanoyl-CoA + NAD+ <=> 3-Oxotetradecanoyl-CoA + NADH (R04739, EC 1.1.1.35). Catalysed by 3-hydroxyacyl-CoA dehydrogenase / enoyl-CoA hydratase / 3-hydroxybutyryl-CoA epimerase: FQV39_12600; 3-hydroxyacyl-CoA dehydrogenase: FQV39_17520, FQV39_32865.
Step 8: 3-Oxotetradecanoyl-CoA <=> Lauroyl-CoA + Acetyl-CoA. Reaction R03858. No gene is listed for this step.
Step 9: Lauroyl-CoA => 2-trans-Dodecenoyl-CoA. Lauroyl-CoA + FAD <=> 2-trans-Dodecenoyl-CoA + FADH2 (R03857, EC 1.3.8.7). Catalysed by acyl-CoA dehydrogenase: FQV39_06300, FQV39_07715, FQV39_10060, FQV39_12900, FQV39_18905, FQV39_32470, FQV39_32870.
Step 10: 2-trans-Dodecenoyl-CoA <=> (S)-3-Hydroxydodecanoyl-CoA. (S)-3-Hydroxydodecanoyl-CoA <=> 2-trans-Dodecenoyl-CoA + H2O (R04170, EC 4.2.1.17). Catalysed by enoyl-CoA hydratase: FQV39_18495; 3-hydroxyacyl-CoA dehydrogenase / enoyl-CoA hydratase / 3-hydroxybutyryl-CoA epimerase: FQV39_12600.
Step 11: (S)-3-Hydroxydodecanoyl-CoA <=> 3-Oxododecanoyl-CoA. (S)-3-Hydroxydodecanoyl-CoA + NAD+ <=> 3-Oxododecanoyl-CoA + NADH + H+ (R04741, EC 1.1.1.35). Catalysed by 3-hydroxyacyl-CoA dehydrogenase / enoyl-CoA hydratase / 3-hydroxybutyryl-CoA epimerase: FQV39_12600; 3-hydroxyacyl-CoA dehydrogenase: FQV39_17520, FQV39_32865.
Step 12: 3-Oxododecanoyl-CoA <=> Decanoyl-CoA + Acetyl-CoA. Reaction R04742. No gene is listed for this step.
Step 13: Decanoyl-CoA => trans-Dec-2-enoyl-CoA. Decanoyl-CoA + FAD <=> trans-Dec-2-enoyl-CoA + FADH2 (R04754, EC 1.3.8.7). Catalysed by acyl-CoA dehydrogenase: FQV39_06300, FQV39_07715, FQV39_10060, FQV39_12900, FQV39_18905, FQV39_32470, FQV39_32870.
Step 14: trans-Dec-2-enoyl-CoA <=> (S)-Hydroxydecanoyl-CoA. (S)-Hydroxydecanoyl-CoA <=> trans-Dec-2-enoyl-CoA + H2O (R04744, EC 4.2.1.17). Catalysed by enoyl-CoA hydratase: FQV39_18495; 3-hydroxyacyl-CoA dehydrogenase / enoyl-CoA hydratase / 3-hydroxybutyryl-CoA epimerase: FQV39_12600.
Step 15: (S)-Hydroxydecanoyl-CoA <=> 3-Oxodecanoyl-CoA. (S)-Hydroxydecanoyl-CoA + NAD+ <=> 3-Oxodecanoyl-CoA + NADH + H+ (R04743, EC 1.1.1.35). Catalysed by 3-hydroxyacyl-CoA dehydrogenase: FQV39_17520, FQV39_32865.
Step 16: 3-Oxodecanoyl-CoA <=> Octanoyl-CoA + Acetyl-CoA. Reaction R03778. No gene is listed for this step.
Step 17: Octanoyl-CoA => trans-Oct-2-enoyl-CoA. Octanoyl-CoA + FAD <=> trans-Oct-2-enoyl-CoA + FADH2 (R03777, EC 1.3.8.7). Catalysed by acyl-CoA dehydrogenase: FQV39_06300, FQV39_07715, FQV39_10060, FQV39_12900, FQV39_18905, FQV39_32470, FQV39_32870.
Step 18: trans-Oct-2-enoyl-CoA <=> (S)-3-Hydroxyoctanoyl-CoA. (S)-3-Hydroxyoctanoyl-CoA <=> trans-Oct-2-enoyl-CoA + H2O (R04746, EC 4.2.1.17). Catalysed by enoyl-CoA hydratase: FQV39_18495; 3-hydroxyacyl-CoA dehydrogenase / enoyl-CoA hydratase / 3-hydroxybutyryl-CoA epimerase: FQV39_12600.
Step 19: (S)-3-Hydroxyoctanoyl-CoA <=> 3-Oxooctanoyl-CoA. (S)-3-Hydroxyoctanoyl-CoA + NAD+ <=> 3-Oxooctanoyl-CoA + NADH + H+ (R04745, EC 1.1.1.35). Catalysed by 3-hydroxyacyl-CoA dehydrogenase / enoyl-CoA hydratase / 3-hydroxybutyryl-CoA epimerase: FQV39_12600; 3-hydroxyacyl-CoA dehydrogenase: FQV39_17520, FQV39_32865.
Step 20: 3-Oxooctanoyl-CoA <=> Hexanoyl-CoA + Acetyl-CoA. Reaction R04747. No gene is listed for this step.
Step 21: Hexanoyl-CoA => trans-Hex-2-enoyl-CoA. Hexanoyl-CoA + FAD <=> trans-Hex-2-enoyl-CoA + FADH2 (R04751, EC 1.3.8.7). Catalysed by acyl-CoA dehydrogenase: FQV39_06300, FQV39_07715, FQV39_10060, FQV39_12900, FQV39_18905, FQV39_32470, FQV39_32870.
Step 22: trans-Hex-2-enoyl-CoA <=> (S)-Hydroxyhexanoyl-CoA. (S)-Hydroxyhexanoyl-CoA <=> trans-Hex-2-enoyl-CoA + H2O (R04749, EC 4.2.1.17). Catalysed by enoyl-CoA hydratase: FQV39_18495; 3-hydroxyacyl-CoA dehydrogenase / enoyl-CoA hydratase / 3-hydroxybutyryl-CoA epimerase: FQV39_12600.
Step 23: (S)-Hydroxyhexanoyl-CoA <=> 3-Oxohexanoyl-CoA. (S)-Hydroxyhexanoyl-CoA + NAD+ <=> 3-Oxohexanoyl-CoA + NADH + H+ (R04748, EC 1.1.1.35). Catalysed by 3-hydroxyacyl-CoA dehydrogenase / enoyl-CoA hydratase / 3-hydroxybutyryl-CoA epimerase: FQV39_12600; 3-hydroxyacyl-CoA dehydrogenase: FQV39_17520, FQV39_32865.
Step 24: 3-Oxohexanoyl-CoA <=> Butanoyl-CoA + Acetyl-CoA. Acetyl-CoA + Butanoyl-CoA <=> CoA + 3-Oxohexanoyl-CoA (R01177, EC 2.3.1.9). Catalysed by acetyl-CoA C-acetyltransferase: FQV39_12605, FQV39_17350, FQV39_25135, FQV39_32810.
Step 25: Butanoyl-CoA <=> Crotonoyl-CoA. Butanoyl-CoA + FAD <=> FADH2 + Crotonoyl-CoA (R01175, EC 1.3.8.7). Catalysed by acyl-CoA dehydrogenase: FQV39_06300, FQV39_07715, FQV39_10060, FQV39_12900, FQV39_18905, FQV39_32470, FQV39_32870.
Step 26: Crotonoyl-CoA <=> (S)-3-Hydroxybutanoyl-CoA. (S)-3-Hydroxybutanoyl-CoA <=> Crotonoyl-CoA + H2O (R03026, EC 4.2.1.17). Catalysed by enoyl-CoA hydratase: FQV39_18495; 3-hydroxyacyl-CoA dehydrogenase / enoyl-CoA hydratase / 3-hydroxybutyryl-CoA epimerase: FQV39_12600.
Step 27: (S)-3-Hydroxybutanoyl-CoA <=> Acetoacetyl-CoA. (S)-3-Hydroxybutanoyl-CoA + NAD+ <=> Acetoacetyl-CoA + NADH + H+ (R01975, EC 1.1.1.35). Catalysed by 3-hydroxyacyl-CoA dehydrogenase / enoyl-CoA hydratase / 3-hydroxybutyryl-CoA epimerase: FQV39_12600; 3-hydroxyacyl-CoA dehydrogenase: FQV39_17520, FQV39_32865.
Step 28: Acetoacetyl-CoA <=> Acetyl-CoA. 2 Acetyl-CoA <=> CoA + Acetoacetyl-CoA (R00238, EC 2.3.1.9). Catalysed by acetyl-CoA C-acetyltransferase: FQV39_12605, FQV39_17350, FQV39_25135, FQV39_32810.

Further reactions
Hexadecanoic acid => Palmitoyl-CoA. ATP + Hexadecanoic acid + CoA <=> AMP + Palmitoyl-CoA + Diphosphate (R01280, EC 6.2.1.3). Catalysed by long-chain-fatty-acid---CoA ligase: FQV39_09985, FQV39_21470, FQV39_23355, FQV39_27205.
Hexadecanoyl-[acp] => 3-Oxostearoyl-[acp]. Hexadecanoyl-[acp] + Malonyl-[acyl-carrier protein] <=> 3-Oxostearoyl-[acp] + Acyl-carrier protein + CO2 (R07762, EC 2.3.1.179, 2.3.1.41). Catalysed by 3-oxoacyl-[acyl-carrier-protein] synthase I: fabB, FQV39_22965; 3-oxoacyl-[acyl-carrier-protein] synthase II: fabF, FQV39_20005, FQV39_20010, FQV39_22980.
3-Oxostearoyl-[acp] => (3R)-3-Hydroxyoctadecanoyl-[acyl-carrier protein]. 3-Oxostearoyl-[acp] + NADPH + H+ <=> (3R)-3-Hydroxyoctadecanoyl-[acyl-carrier protein] + NADP+ (R07763, EC 1.1.1.100). Catalysed by 3-oxoacyl-[acyl-carrier protein] reductase: fabG, FQV39_17005, FQV39_20000, FQV39_20240, FQV39_20620, FQV39_21285, FQV39_22280, FQV39_24015, FQV39_26665, FQV39_27675, FQV39_29395, FQV39_30840, FQV39_31420, FQV39_32825.
(3R)-3-Hydroxyoctadecanoyl-[acyl-carrier protein] => (2E)-Octadecenoyl-[acp]. (3R)-3-Hydroxyoctadecanoyl-[acyl-carrier protein] <=> (2E)-Octadecenoyl-[acp] + H2O (R07764, EC 2.3.1.-, 4.2.1.-). Catalysed by 3-hydroxyacyl-[acyl-carrier-protein] dehydratase: fabZ, FQV39_20015.
(2E)-Octadecenoyl-[acp] => Octadecanoyl-[acyl-carrier protein]. (2E)-Octadecenoyl-[acp] + NADH + H+ <=> Octadecanoyl-[acyl-carrier protein] + NAD+ (R07765, EC 1.3.1.9). Catalysed by enoyl-[acyl-carrier protein] reductase I: fabI; enoyl-[acyl-carrier protein] reductase II: FQV39_29910.

Modules complete in this genome
beta-Oxidation, acyl-CoA synthesis (M00086)
Fatty acid biosynthesis, initiation (M00082)
Fatty acid biosynthesis, elongation (M00083)
